# Metabolic pathways - Streptococcus pneumoniae D39 (virulent serotype 2) (part 3 of 4)
KEGG pathway spd01100
Organism: Streptococcus pneumoniae D39 (virulent serotype 2) (Prokaryotes > Bacteria > Bacilli > Streptococcus)
Genes are placed on KEGG's reference pathway by orthology. The organism may not use every step.

Further reactions
  D-Glyceraldehyde 3-phosphate <=> 3-Phospho-D-glycerate. D-Glyceraldehyde 3-phosphate + NADP+ + H2O <=> 3-Phospho-D-glycerate + NADPH + H+ (R01058, EC 1.2.1.9). Catalysed by glyceraldehyde-3-phosphate dehydrogenase (NADP+): gapN (SPD_1004).
  Inosine <=> Hypoxanthine. Inosine + Orthophosphate <=> Hypoxanthine + alpha-D-Ribose 1-phosphate (R01863, EC 2.4.2.1). Catalysed by purine-nucleoside phosphorylase: SPD_0726; purine-nucleoside phosphorylase: deoD.
  Thiamin monophosphate <=> Thiamine. Thiamin monophosphate + H2O <=> Thiamine + Orthophosphate (R02135, EC 3.1.3.100). Catalysed by ribosome biogenesis GTPase / thiamine phosphate phosphatase: rsgA (SPD_1781).
  Thiamine <=> Thiamin diphosphate. ATP + Thiamine <=> AMP + Thiamin diphosphate (R00619, EC 2.7.6.2). Catalysed by thiamine pyrophosphokinase: SPD_1779.
  L-Threonine <=> 2-Oxobutanoate. L-Threonine <=> 2-Oxobutanoate + Ammonia (R00996, EC 4.3.1.19). Catalysed by threonine dehydratase: ilvA (SPD_0409).
  (Gal)1 (GlcNAc)2 (S)1 <=> (Gal)1 (GlcNAc)1 (S)1. G13074 + H2O <=> G01391 + N-Acetyl-D-glucosamine (R07809, EC 3.2.1.52). Catalysed by hexosaminidase: strH (SPD_0063), SPD_1969.
  (Gal)1 (GlcNAc)2 (S)2 <=> (Gal)1 (GlcNAc)1 (S)1. G13073 + H2O <=> G01391 + N-Acetyl-D-glucosamine 6-sulfate (R07810, EC 3.2.1.52). Catalysed by hexosaminidase: strH, SPD_1969.
  Ammonia <=> L-Glutamine. ATP + L-Glutamate + Ammonia <=> ADP + Orthophosphate + L-Glutamine (R00253, EC 6.3.1.2). Catalysed by glutamine synthetase: glnA (SPD_0448).
  O-Phospho-L-homoserine <=> L-Threonine. O-Phospho-L-homoserine + H2O <=> L-Threonine + Orthophosphate (R01466, EC 4.2.3.1). Catalysed by threonine synthase: thrC (SPD_1877).
  L-Serine <=> Pyruvate. L-Serine <=> Pyruvate + Ammonia (R00220, EC 4.3.1.17, 4.3.1.19). Catalysed by L-serine dehydratase: sdhA (SPD_0102), sdhB (SPD_0103); threonine dehydratase: ilvA.
  1D-myo-Inositol 3-phosphate <=> myo-Inositol. 1D-myo-Inositol 3-phosphate + H2O <=> myo-Inositol + Orthophosphate (R01187, EC 3.1.3.25). Catalysed by myo-inositol-1(or 4)-monophosphatase: SPD_1234.
  (R)-2-Methylmalate <=> 2-Methylmaleate. (R)-2-Methylmalate <=> 2-Methylmaleate + H2O (R03896, EC 4.2.1.35). Catalysed by 3-isopropylmalate/(R)-2-methylmalate dehydratase small subunit: SPD_1113.
  2-Methylmaleate <=> D-erythro-3-Methylmalate. 2-Methylmaleate + H2O <=> D-erythro-3-Methylmalate (R03898, EC 4.2.1.35). Catalysed by 3-isopropylmalate/(R)-2-methylmalate dehydratase small subunit: SPD_1113.
  D-erythro-3-Methylmalate <=> 2-Oxobutanoate. 2-Oxobutanoate + CO2 + NADH + H+ <=> D-erythro-3-Methylmalate + NAD+ (R00994, EC 1.1.1.85). Catalysed by 3-isopropylmalate dehydrogenase: leuB (SPD_1115).
  Dihydrolipoylprotein <=> Lipoylprotein. Dihydrolipoylprotein + NAD+ <=> Lipoylprotein + NADH + H+ (R03815, EC 1.8.1.4). Catalysed by dihydrolipoyl dehydrogenase: lpdA.
  1-Acyl-sn-glycerol 3-phosphate <=> Phosphatidate. Phosphatidate + CoA <=> 1-Acyl-sn-glycerol 3-phosphate + Acyl-CoA (R02241, EC 2.3.1.51). Catalysed by 1-acyl-sn-glycerol-3-phosphate acyltransferase: SPD_1437.
  (S)-1-Pyrroline-5-carboxylate <=> L-Proline. L-Proline + NAD+ <=> (S)-1-Pyrroline-5-carboxylate + NADH + H+ (R01248, EC 1.5.1.2). Catalysed by pyrroline-5-carboxylate reductase: proC.
  Prephenate <=> 3-(4-Hydroxyphenyl)pyruvate. Prephenate + NAD+ <=> 3-(4-Hydroxyphenyl)pyruvate + CO2 + NADH + H+ (R01728, EC 1.3.1.12). Catalysed by prephenate dehydrogenase: tyrA (SPD_1207).
  alpha-D-Glucose 6-phosphate <=> D-Glucose 1-phosphate. D-Glucose 1-phosphate <=> alpha-D-Glucose 6-phosphate (R00959, EC 5.4.2.2). Catalysed by phosphoglucomutase: pgm.
  alpha-Isopropylmalate <=> 2-Isopropylmaleate + H2O (R03968, EC 4.2.1.33). Catalysed by 3-isopropylmalate/(R)-2-methylmalate dehydratase small subunit: SPD_1113.
  (2R,3S)-3-Isopropylmalate <=> 2-Isopropylmaleate + H2O (R04001, EC 4.2.1.33). Catalysed by 3-isopropylmalate/(R)-2-methylmalate dehydratase small subunit: SPD_1113.
  (2R,3S)-3-Isopropylmalate <=> (2S)-2-Isopropyl-3-oxosuccinate. (2R,3S)-3-Isopropylmalate + NAD+ <=> (2S)-2-Isopropyl-3-oxosuccinate + NADH + H+ (R04426, EC 1.1.1.85). Catalysed by 3-isopropylmalate dehydrogenase: leuB.
  Phosphatidate <=> CDP-diacylglycerol. CTP + Phosphatidate <=> Diphosphate + CDP-diacylglycerol (R01799, EC 2.7.7.41). Catalysed by phosphatidate cytidylyltransferase: cdsA (SPD_0244).
  L-Arogenate <=> L-Phenylalanine. L-Arogenate <=> L-Phenylalanine + H2O + CO2 (R00691, EC 4.2.1.51). Catalysed by prephenate dehydratase: SPD_1203.
  UDP-alpha-D-galactose <=> UDP-alpha-D-galactofuranose (R00505, EC 5.4.99.9). Catalysed by UDP-galactopyranose mutase: cps2P (SPD_0327).
  Hexadecanoic acid <=> Palmitoyl-CoA. ATP + Hexadecanoic acid + CoA <=> AMP + Palmitoyl-CoA + Diphosphate (R01280, EC 6.2.1.3). Catalysed by long-chain-fatty-acid---CoA ligase: SPD_0945.
  D-Ribose 5-phosphate <=> 5-Phospho-alpha-D-ribose 1-diphosphate. ATP + D-Ribose 5-phosphate <=> AMP + 5-Phospho-alpha-D-ribose 1-diphosphate (R01049, EC 2.7.6.1). Catalysed by ribose-phosphate pyrophosphokinase: prsA (SPD_0033), prs2 (SPD_0980).
  D-Ribose 5-phosphate + D-Glyceraldehyde 3-phosphate + L-Glutamine <=> Pyridoxal phosphate. D-Ribose 5-phosphate + D-Glyceraldehyde 3-phosphate + L-Glutamine <=> Pyridoxal phosphate + L-Glutamate + 3 H2O + Orthophosphate (R10089, EC 4.3.3.6). Catalysed by pyridoxal 5'-phosphate synthase pdxS subunit: SPD_1297; pyridoxal 5'-phosphate synthase pdxT subunit: SPD_1296.
  2-Oxoadipate <=> Glutaryl-CoA. 2-Oxoadipate + CoA + NAD+ <=> Glutaryl-CoA + CO2 + NADH + H+ (R01933, EC 1.2.1.-). Catalysed by dihydrolipoyl dehydrogenase: lpdA.
  Malonyl-[acyl-carrier protein] + Hexadecanoyl-[acp] <=> 3-Oxostearoyl-[acp]. Hexadecanoyl-[acp] + Malonyl-[acyl-carrier protein] <=> 3-Oxostearoyl-[acp] + Acyl-carrier protein + CO2 (R07762, EC 2.3.1.179). Catalysed by 3-oxoacyl-[acyl-carrier-protein] synthase II: fabF.
  3-Oxostearoyl-[acp] <=> (3R)-3-Hydroxyoctadecanoyl-[acyl-carrier protein]. 3-Oxostearoyl-[acp] + NADPH + H+ <=> (3R)-3-Hydroxyoctadecanoyl-[acyl-carrier protein] + NADP+ (R07763, EC 1.1.1.100). Catalysed by 3-oxoacyl-[acyl-carrier protein] reductase: fabG, SPD_0695.
  (3R)-3-Hydroxyoctadecanoyl-[acyl-carrier protein] <=> (2E)-Octadecenoyl-[acp]. (3R)-3-Hydroxyoctadecanoyl-[acyl-carrier protein] <=> (2E)-Octadecenoyl-[acp] + H2O (R07764, EC 2.3.1.-, 4.2.1.-). Catalysed by 3-hydroxyacyl-[acyl-carrier-protein] dehydratase: fabZ.
  (2E)-Octadecenoyl-[acp] <=> Octadecanoyl-[acyl-carrier protein]. (2E)-Octadecenoyl-[acp] + NADH + H+ <=> Octadecanoyl-[acyl-carrier protein] + NAD+ (R07765, EC 1.3.1.9). Catalysed by enoyl-[acyl-carrier protein] reductase II: fabK.
  Octanoic acid <=> [Lipoyl-carrier protein E2]-N6-octanoyl-L-lysine. ATP + Octanoic acid + Lipoyl-carrier protein E2 <=> [Lipoyl-carrier protein E2]-N6-octanoyl-L-lysine + AMP + Diphosphate (R12429, EC 6.3.1.20). Catalysed by lipoate---protein ligase: SPD_1024.
  Retinol <=> Retinal. Retinol + NAD+ <=> Retinal + NADH + H+ (R02124, EC 1.1.1.1). Catalysed by alcohol dehydrogenase, propanol-preferring: SPD_0265.
  CoA <=> Acyl-carrier protein. CoA + Apo-[acyl-carrier protein] <=> Adenosine 3',5'-bisphosphate + Acyl-carrier protein (R01625, EC 2.7.8.7). Catalysed by holo-[acyl-carrier protein] synthase: acpS (SPD_1509).
  Propanoyl-CoA <=> Propanoyl phosphate. Propanoyl-CoA + Orthophosphate <=> Propanoyl phosphate + CoA (R00921, EC 2.3.1.8). Catalysed by phosphate acetyltransferase: pta.
  L-Glutamate <=> L-Glutamine. L-Glutamine + H2O <=> L-Glutamate + Ammonia (R00256, EC 6.3.5.5). Catalysed by carbamoyl-phosphate synthase large subunit: carB; carbamoyl-phosphate synthase small subunit: carA.
  L-Glutamate <=> D-Glutamate (R00260, EC 5.1.1.3). Catalysed by glutamate racemase: murI (SPD_1661).
  Pyridoxine <=> Pyridoxine phosphate. ATP + Pyridoxine <=> ADP + Pyridoxine phosphate (R01909, EC 2.7.1.35). Catalysed by pyridoxine kinase: SPD_1423.
  Ammonia <=> Carbamoyl phosphate. ATP + Ammonia + HCO3- <=> ADP + Carbamoyl phosphate + H2O (R00150, EC 2.7.2.2). Catalysed by carbamate kinase: arcC (SPD_1977).
  Pyruvate <=> Acetyl phosphate. Pyruvate + Orthophosphate + Oxygen <=> Acetyl phosphate + Hydrogen peroxide + CO2 (R00207, EC 1.2.3.3). Catalysed by pyruvate oxidase: spxB (SPD_0636).
  Acetyl phosphate <=> Acetate. Acetyl phosphate + H2O <=> Acetate + Orthophosphate (R00317, EC 3.6.1.7). Catalysed by acylphosphatase: SPD_1772.
  Pyruvate <=> Acetyl-CoA. Pyruvate + CoA + NAD+ <=> Acetyl-CoA + CO2 + NADH + H+ (R00209, EC 1.2.1.104). Catalysed by pyruvate dehydrogenase E1 component subunit alpha: acoA (SPD_1028); pyruvate dehydrogenase E1 component subunit beta: SPD_1027; dihydrolipoyl dehydrogenase: lpdA; pyruvate dehydrogenase E2 component (dihydrolipoyllysine-residue acetyltransferase): SPD_1026.
  Pyruvate <=> Acetyl-CoA. Acetyl-CoA + Formate <=> CoA + Pyruvate (R00212, EC 2.3.1.54). Catalysed by formate C-acetyltransferase: pflB (SPD_0420).
  Pyruvate <=> (S)-Lactate. (S)-Lactate + NAD+ <=> Pyruvate + NADH + H+ (R00703, EC 1.1.1.27). Catalysed by L-lactate dehydrogenase: ldh (SPD_1078).
  Pyruvate <=> L-Cysteine. L-Cysteine + H2O <=> Hydrogen sulfide + Pyruvate + Ammonia (R00782, EC 4.4.1.13). Catalysed by cysteine-S-conjugate beta-lyase: SPD_1352.
  L-Cystine <=> Thiocysteine. L-Cystine + H2O <=> Pyruvate + Ammonia + Thiocysteine (R02408, EC 4.4.1.13). Catalysed by cysteine-S-conjugate beta-lyase: SPD_1352.
  D-Alanine <=> D-Alanyl-D-alanine. ATP + 2 D-Alanine <=> ADP + Orthophosphate + D-Alanyl-D-alanine (R01150, EC 6.3.2.4). Catalysed by D-alanine-D-alanine ligase: ddlA (SPD_1484).
  D-Alanine <=> O-D-Alanyl-poly(ribitol phosphate). ATP + D-Alanine + Poly(ribitol phosphate) <=> AMP + Diphosphate + O-D-Alanyl-poly(ribitol phosphate) (R02718, EC 6.1.1.13). Catalysed by D-alanine--poly(phosphoribitol) ligase subunit 1: dltA (SPD_2005); D-alanine--poly(phosphoribitol) ligase subunit 2: dltC (SPD_2003).
  L-Cysteine + [Enzyme]-cysteine <=> [Enzyme]-S-sulfanylcysteine. [Enzyme]-cysteine + L-Cysteine <=> [Enzyme]-S-sulfanylcysteine + L-Alanine (R07460, EC 2.8.1.7). Catalysed by cysteine desulfurase: SPD_0776, SPD_0979.
  Phosphoenolpyruvate <=> Pyruvate. Nucleoside triphosphate + Pyruvate <=> NDP + Phosphoenolpyruvate (R02320, EC 2.7.1.40). Catalysed by pyruvate kinase: pyk.
  2-Oxoglutarate <=> Succinyl-CoA. 2-Oxoglutarate + CoA + NAD+ <=> Succinyl-CoA + CO2 + NADH + H+ (R08549, EC 1.2.1.105). Catalysed by dihydrolipoyl dehydrogenase: lpdA.
  5'-Methylthioadenosine <=> 5'-S-Methyl-5'-thioinosine. 5'-Methylthioadenosine + H2O <=> 5'-S-Methyl-5'-thioinosine + Ammonia (R09660, EC 3.5.4.31). Catalysed by 5-methylthioadenosine/S-adenosylhomocysteine deaminase: SPD_1190.
  2-Hydroxy-6-oxoocta-2,4,7-trienoate <=> 3-Vinylcatechol. 3-Vinylcatechol + Oxygen <=> 2-Hydroxy-6-oxoocta-2,4,7-trienoate (R05404, EC 1.13.11.2). Catalysed by catechol 2,3-dioxygenase: SPD_0072.
  Mandelonitrile <=> Prunasin. Prunasin + H2O <=> Mandelonitrile + D-Glucose (R02558, EC 3.2.1.21). Catalysed by beta-glucosidase: SPD_1830.
  Prunasin <=> Amygdalin. Prunasin + D-Glucose <=> Amygdalin + H2O (R02985, EC 3.2.1.21). Catalysed by beta-glucosidase: SPD_1830.
  Quercetin <=> Isoquercitrin. Isoquercitrin + H2O <=> Quercetin + beta-D-Glucose (R13065, EC 3.2.1.21). Catalysed by beta-glucosidase: SPD_1830.
  D-Ribulose 5-phosphate <=> D-Ribitol 5-phosphate. D-Ribitol 5-phosphate + NADP+ <=> D-Ribulose 5-phosphate + NADPH + H+ (R01525, EC 1.1.1.405). Catalysed by ribitol-5-phosphate 2-dehydrogenase (NADP+): SPD_1126.
  GTP <=> Guanosine 3'-diphosphate 5'-triphosphate. ATP + GTP <=> AMP + Guanosine 3'-diphosphate 5'-triphosphate (R00429, EC 2.7.6.5). Catalysed by GTP diphosphokinase / guanosine-3',5'-bis(diphosphate) 3'-diphosphatase: relA (SPD_1458); GTP pyrophosphokinase: SPD_0982.
  Guanosine 3',5'-bis(diphosphate) <=> GDP. Guanosine 3',5'-bis(diphosphate) + H2O <=> GDP + Diphosphate (R00336, EC 3.1.7.2). Catalysed by GTP diphosphokinase / guanosine-3',5'-bis(diphosphate) 3'-diphosphatase: relA.
  GDP <=> GTP. GTP + Pyruvate <=> GDP + Phosphoenolpyruvate (R00430, EC 2.7.1.40). Catalysed by pyruvate kinase: pyk.
  Guanine <=> GMP. GMP + Diphosphate <=> Guanine + 5-Phospho-alpha-D-ribose 1-diphosphate (R01229, EC 2.4.2.22, 2.4.2.8). Catalysed by hypoxanthine phosphoribosyltransferase: hpt (SPD_0012); xanthine phosphoribosyltransferase: xpt (SPD_1628).
  Xanthine <=> Xanthosine 5'-phosphate. Xanthosine 5'-phosphate + Diphosphate <=> Xanthine + 5-Phospho-alpha-D-ribose 1-diphosphate (R02142, EC 2.4.2.22, 2.4.2.8). Catalysed by hypoxanthine phosphoribosyltransferase: hpt; xanthine phosphoribosyltransferase: xpt.
  Xanthosine <=> Xanthine. Xanthosine + Orthophosphate <=> Xanthine + alpha-D-Ribose 1-phosphate (R02297, EC 2.4.2.1). Catalysed by purine-nucleoside phosphorylase: SPD_0726; purine-nucleoside phosphorylase: deoD.
  dGTP <=> dGMP. dGTP + H2O <=> dGMP + Diphosphate (R01855, EC 3.6.1.-). Catalysed by XTP/dITP diphosphohydrolase: SPD_1660.
  Deoxyguanosine <=> Guanine. Deoxyguanosine + Orthophosphate <=> Guanine + 2-Deoxy-D-ribose 1-phosphate (R01969, EC 2.4.2.1). Catalysed by purine-nucleoside phosphorylase: SPD_0726; purine-nucleoside phosphorylase: deoD.
  GTP <=> dGTP. GTP + Formate <=> dGTP + CO2 + H2O (R11633, EC 1.1.98.6). Catalysed by ribonucleoside-triphosphate reductase (formate): nrdD (SPD_0187).
  Dihydrofolate <=> Folate. Dihydrofolate + NAD+ <=> Folate + NADH + H+ (R02235, EC 1.5.1.3). Catalysed by dihydrofolate reductase: folA.
  Folate <=> Tetrahydrofolate. Tetrahydrofolate + 2 NAD+ <=> Folate + 2 NADH + 2 H+ (R00937, EC 1.5.1.3). Catalysed by dihydrofolate reductase: folA.
  Folinic acid <=> 5,10-Methenyltetrahydrofolate. ATP + Folinic acid + H+ <=> ADP + Orthophosphate + 5,10-Methenyltetrahydrofolate (R02301, EC 6.3.3.2). Catalysed by 5-formyltetrahydrofolate cyclo-ligase: SPD_1921.
  Tetrahydrofolate <=> 10-Formyltetrahydrofolate. L-Methionyl-tRNA + 10-Formyltetrahydrofolate <=> Tetrahydrofolate + N-Formylmethionyl-tRNA (R03940, EC 2.1.2.9). Catalysed by methionyl-tRNA formyltransferase: fmt (SPD_1545).
  Tetrahydrofolate <=> 5,10-Methenyltetrahydrofolate. 5'-Phosphoribosylglycinamide + 5,10-Methenyltetrahydrofolate + H2O <=> 5'-Phosphoribosyl-N-formylglycinamide + Tetrahydrofolate (R04326, EC 2.1.2.2). Catalysed by phosphoribosylglycinamide formyltransferase 1: purN.
  Folate <=> Tetrahydrofolate. Tetrahydrofolate + 2 NADP+ <=> Folate + 2 NADPH + 2 H+ (R00940, EC 1.5.1.3). Catalysed by dihydrofolate reductase: folA.
  Dihydrofolate <=> Folate. Dihydrofolate + NADP+ <=> Folate + NADPH + H+ (R02236, EC 1.5.1.3). Catalysed by dihydrofolate reductase: folA.
  L-Methionine <=> Methanethiol. O-Acetyl-L-homoserine + Methanethiol <=> L-Methionine + Acetate (R00651, EC 2.5.1.49). Catalysed by O-acetylhomoserine (thiol)-lyase: SPD_1073, SPD_1074.
  Adenosine <=> Adenine. Adenosine + Orthophosphate <=> Adenine + alpha-D-Ribose 1-phosphate (R01561, EC 2.4.2.1). Catalysed by purine-nucleoside phosphorylase: SPD_0726; purine-nucleoside phosphorylase: deoD.
  AMP <=> Adenine. AMP + Diphosphate <=> Adenine + 5-Phospho-alpha-D-ribose 1-diphosphate (R00190, EC 2.4.2.7). Catalysed by adenine phosphoribosyltransferase: apt (SPD_1407).
  dATP <=> dADP. dATP + Pyruvate <=> dADP + Phosphoenolpyruvate (R01138, EC 2.7.1.40). Catalysed by pyruvate kinase: pyk.
  dADP <=> dAMP. ATP + dAMP <=> ADP + dADP (R01547, EC 2.7.4.3). Catalysed by adenylate kinase: adk.
  Deoxyadenosine <=> Adenine. Deoxyadenosine + Orthophosphate <=> Adenine + 2-Deoxy-D-ribose 1-phosphate (R02557, EC 2.4.2.1). Catalysed by purine-nucleoside phosphorylase: SPD_0726; purine-nucleoside phosphorylase: deoD.
  ATP <=> dATP. ATP + Formate <=> dATP + CO2 + H2O (R11634, EC 1.1.98.6). Catalysed by ribonucleoside-triphosphate reductase (formate): nrdD.
  L-Methionine <=> L-Methionine S-oxide. L-Methionine + Thioredoxin disulfide + H2O <=> L-Methionine S-oxide + Thioredoxin (R02025, EC 1.8.4.14). Catalysed by L-methionine (R)-S-oxide reductase: SPD_0759.
  1-(5'-Phosphoribosyl)-5-amino-4-imidazolecarboxamide <=> 5-Amino-4-imidazolecarboxyamide. 1-(5'-Phosphoribosyl)-5-amino-4-imidazolecarboxamide + Diphosphate <=> 5-Amino-4-imidazolecarboxyamide + 5-Phospho-alpha-D-ribose 1-diphosphate (R04378, EC 2.4.2.7). Catalysed by adenine phosphoribosyltransferase: apt.
  Hypoxanthine <=> Deoxyinosine. Deoxyinosine + Orthophosphate <=> Hypoxanthine + 2-Deoxy-D-ribose 1-phosphate (R02748, EC 2.4.2.1). Catalysed by purine-nucleoside phosphorylase: SPD_0726; purine-nucleoside phosphorylase: deoD.
  IMP <=> Hypoxanthine. IMP + Diphosphate <=> Hypoxanthine + 5-Phospho-alpha-D-ribose 1-diphosphate (R01132, EC 2.4.2.8). Catalysed by hypoxanthine phosphoribosyltransferase: hpt.
  IMP <=> GMP. IMP + Ammonia + NADP+ <=> GMP + NADPH + H+ (R01134, EC 1.7.1.7). Catalysed by GMP reductase: guaC (SPD_1107).
  Dimethylallyl diphosphate <=> tRNA containing 6-isopentenyladenosine. Dimethylallyl diphosphate + tRNA adenine <=> Diphosphate + tRNA containing 6-isopentenyladenosine (R01122, EC 2.5.1.75). Catalysed by tRNA dimethylallyltransferase: miaA (SPD_0583).
  3-Methyl-2-oxobutanoic acid <=> L-Valine. L-Valine + Pyruvate <=> 3-Methyl-2-oxobutanoic acid + L-Alanine (R01215, EC 2.6.1.66). Catalysed by alanine-synthesizing transaminase: SPD_1791.
  2-Oxobutanoate <=> Propanoyl-CoA. 2-Oxobutanoate + CoA <=> Propanoyl-CoA + Formate (R06987, EC 2.3.1.54). Catalysed by formate C-acetyltransferase: pflB.
  D-Fructose <=> D-Fructose 6-phosphate. ATP + D-Fructose <=> ADP + D-Fructose 6-phosphate (R00760, EC 2.7.1.4). Catalysed by fructokinase: scrK (SPD_1531).
  D-Fructose 1-phosphate <=> Glycerone phosphate. D-Fructose 1-phosphate <=> Glycerone phosphate + D-Glyceraldehyde (R02568, EC 4.1.2.13). Catalysed by fructose-bisphosphate aldolase, class II: fba.
  D-Fructose 1-phosphate <=> D-Fructose 1,6-bisphosphate. ATP + D-Fructose 1-phosphate <=> ADP + D-Fructose 1,6-bisphosphate (R13203, EC 2.7.1.56). Catalysed by 1-phosphofructokinase: SPD_0772.
  D-Mannose <=> D-Mannose 6-phosphate. Protein N(pi)-phospho-L-histidine + D-Mannose <=> Protein histidine + D-Mannose 6-phosphate (R02630, EC 2.7.1.191). Catalysed by mannose PTS system EIIA component: SPD_0069, SPD_1992; mannose PTS system EIIAB component: manL (SPD_0264); mannose PTS system EIIC component: SPD_0067, manM (SPD_0263), SPD_1990; mannose PTS system EIID component: SPD_0068, SPD_0262, SPD_1989.
  D-Fructose <=> D-Fructose 1-phosphate. Protein N(pi)-phospho-L-histidine + D-Fructose <=> Protein histidine + D-Fructose 1-phosphate (R03232, EC 2.7.1.202). Catalysed by fructose PTS system EIIBC or EIIC component: SPD_0773.
  alpha-D-Glucose <=> beta-D-Glucose (R01602, EC 5.1.3.3). Catalysed by aldose 1-epimerase: galM.
  beta-D-Glucose <=> beta-D-Glucose 6-phosphate. ATP + beta-D-Glucose <=> ADP + beta-D-Glucose 6-phosphate (R01600, EC 2.7.1.2). Catalysed by glucokinase: gki.
  alpha-D-Glucose 6-phosphate <=> alpha-D-Glucose. Protein N(pi)-phospho-L-histidine + D-Glucose <=> Protein histidine + alpha-D-Glucose 6-phosphate (R02738, EC 2.7.1.199). Catalysed by sugar PTS system EIIA component: exp5 (SPD_0661); glucose PTS system EIICB or EIICBA component: exp5 (SPD_0661), SPD_1496.
  CMP <=> Cytidine. CMP + H2O <=> Cytidine + Orthophosphate (R00511, EC 3.1.3.-). Catalysed by pyrimidine 5'-nucleotidase: SPD_1034.
  Cytidine <=> Uridine. Cytidine + H2O <=> Uridine + Ammonia (R01878, EC 3.5.4.5). Catalysed by cytidine deaminase: cdd-1 (SPD_0738), cdd-2 (SPD_1164).
  Cytidine <=> Cytosine. Cytidine + Orthophosphate <=> Cytosine + alpha-D-Ribose 1-phosphate (R02296, EC 2.4.2.2). Catalysed by pyrimidine-nucleoside phosphorylase: pdp.
  CMP <=> Cytidine. ATP + Cytidine <=> ADP + CMP (R00513, EC 2.7.1.48). Catalysed by uridine kinase: SPD_0191, udk (SPD_1068).
  CMP <=> Cytidine. UTP + Cytidine <=> UDP + CMP (R00516). Catalysed by uridine kinase: SPD_0191, udk.
  CMP <=> Cytidine. GTP + Cytidine <=> GDP + CMP (R00517, EC 2.7.1.48). Catalysed by uridine kinase: SPD_0191, udk.
  CMP <=> Cytidine. dATP + Cytidine <=> dADP + CMP (R01548). Catalysed by uridine kinase: SPD_0191, udk.
  CMP <=> Cytidine. dGTP + Cytidine <=> dGDP + CMP (R02091). Catalysed by uridine kinase: SPD_0191, udk.
  CMP <=> Cytidine. dCTP + Cytidine <=> dCDP + CMP (R02371). Catalysed by uridine kinase: SPD_0191, udk.
  CMP <=> Cytidine. dUTP + Cytidine <=> dUDP + CMP (R02372). Catalysed by uridine kinase: SPD_0191, udk.
  CDP <=> CMP. ATP + CMP <=> ADP + CDP (R00512, EC 2.7.4.25). Catalysed by CMP/dCMP kinase: cmk (SPD_1428).
  dUDP <=> dUMP. ATP + dUMP <=> ADP + dUDP (R02098, EC 2.7.4.9). Catalysed by dTMP kinase: tmk.
  dUMP <=> dCMP. dCMP + H2O <=> dUMP + Ammonia (R01663, EC 3.5.4.12). Catalysed by dCMP deaminase: SPD_0648.
  dUTP <=> UTP. UTP + Formate <=> dUTP + CO2 + H2O (R11635, EC 1.1.98.6). Catalysed by ribonucleoside-triphosphate reductase (formate): nrdD.
  CTP <=> dCTP. CTP + Formate <=> dCTP + CO2 + H2O (R11636, EC 1.1.98.6). Catalysed by ribonucleoside-triphosphate reductase (formate): nrdD.
  L-Serine <=> Dehydroalanine. L-Serine <=> Dehydroalanine + H2O (R00590, EC 4.3.1.17). Catalysed by L-serine dehydratase: sdhA, sdhB.
  L-Serine <=> 5,10-Methylenetetrahydromethanopterin. L-Serine + 5,6,7,8-Tetrahydromethanopterin <=> 5,10-Methylenetetrahydromethanopterin + Glycine + H2O (R09099, EC 2.1.2.1). Catalysed by glycine hydroxymethyltransferase: glyA.
  Chitobiose <=> N-Acetyl-D-glucosamine. Chitobiose + H2O <=> 2 N-Acetyl-D-glucosamine (R00022, EC 3.2.1.52). Catalysed by hexosaminidase: strH, SPD_1969.
  Hydroxyproline <=> L-1-Pyrroline-3-hydroxy-5-carboxylate. Hydroxyproline + NAD+ <=> L-1-Pyrroline-3-hydroxy-5-carboxylate + NADH + H+ (R03291, EC 1.5.1.2). Catalysed by pyrroline-5-carboxylate reductase: proC.
  Hydroxyproline <=> L-1-Pyrroline-3-hydroxy-5-carboxylate. Hydroxyproline + NADP+ <=> L-1-Pyrroline-3-hydroxy-5-carboxylate + NADPH + H+ (R03293, EC 1.5.1.2). Catalysed by pyrroline-5-carboxylate reductase: proC.
  alpha-D-Ribose 1-phosphate <=> D-Ribose 5-phosphate (R01057, EC 5.4.2.2, 5.4.2.7). Catalysed by phosphoglucomutase: pgm; phosphopentomutase: deoB (SPD_0724).
  UMP <=> Uridine. UMP + H2O <=> Uridine + Orthophosphate (R00963, EC 3.1.3.-). Catalysed by pyrimidine 5'-nucleotidase: SPD_1034.
  UMP <=> Uracil. UMP + Diphosphate <=> Uracil + 5-Phospho-alpha-D-ribose 1-diphosphate (R00966, EC 2.4.2.9). Catalysed by uracil phosphoribosyltransferase: upp (SPD_0649); pyrimidine operon attenuation protein / uracil phosphoribosyltransferase: pyrR (SPD_1134).
  UMP <=> Uridine. UTP + Uridine <=> UDP + UMP (R00967). Catalysed by uridine kinase: SPD_0191, udk.
  UMP <=> Uridine. GTP + Uridine <=> GDP + UMP (R00968, EC 2.7.1.48). Catalysed by uridine kinase: SPD_0191, udk.
  UMP <=> Uridine. ITP + Uridine <=> IDP + UMP (R00970). Catalysed by uridine kinase: SPD_0191, udk.
  UMP <=> Uridine. dGTP + Uridine <=> dGDP + UMP (R01880). Catalysed by uridine kinase: SPD_0191, udk.
  UMP <=> Uridine. dTTP + Uridine <=> dTDP + UMP (R02097). Catalysed by uridine kinase: SPD_0191, udk.
  UMP <=> Uridine. dCTP + Uridine <=> dCDP + UMP (R02327). Catalysed by uridine kinase: SPD_0191, udk.
  UMP <=> Uridine. dUTP + Uridine <=> dUDP + UMP (R02332). Catalysed by uridine kinase: SPD_0191, udk.
  Thiamin diphosphate <=> Thiamin monophosphate. Thiamin diphosphate + H2O <=> Thiamin monophosphate + Orthophosphate (R00615, EC 3.6.1.-). Catalysed by ribosome biogenesis GTPase / thiamine phosphate phosphatase: rsgA.
  Thiamin diphosphate <=> Thiamin triphosphate. Thiamin diphosphate + ADP <=> Thiamin triphosphate + AMP (R11319, EC 2.7.4.3). Catalysed by adenylate kinase: adk.
  Inositol 1-phosphate <=> myo-Inositol. Inositol 1-phosphate + H2O <=> myo-Inositol + Orthophosphate (R01185, EC 3.1.3.25). Catalysed by myo-inositol-1(or 4)-monophosphatase: SPD_1234.
  Carboxynorspermidine <=> Norspermidine. Carboxynorspermidine <=> Norspermidine + CO2 (R09082, EC 4.1.1.96). Catalysed by carboxynorspermidine decarboxylase: nspC (SPD_0813).
  UDP-N-acetylmuramoyl-L-alanyl-gamma-D-glutamyl-meso-2,6-diaminopimelate <=> UDP-N-acetylmuramoyl-L-alanyl-D-glutamyl-6-carboxy-L-lysyl-D-alanyl-D-alanine. ATP + UDP-N-acetylmuramoyl-L-alanyl-gamma-D-glutamyl-meso-2,6-diaminopimelate + D-Alanyl-D-alanine <=> ADP + Orthophosphate + UDP-N-acetylmuramoyl-L-alanyl-D-glutamyl-6-carboxy-L-lysyl-D-alanyl-D-alanine (R04617, EC 6.3.2.10). Catalysed by UDP-N-acetylmuramoyl-tripeptide--D-alanyl-D-alanine ligase: murF (SPD_1483).
  UDP-N-acetylmuramoyl-L-alanyl-D-glutamyl-6-carboxy-L-lysyl-D-alanyl-D-alanine <=> Undecaprenyl-diphospho-N-acetylmuramoyl-L-alanyl-D-glutamyl-meso-2,6-diaminopimeloyl-D-alanyl-D-alanine. UDP-N-acetylmuramoyl-L-alanyl-D-glutamyl-6-carboxy-L-lysyl-D-alanyl-D-alanine + di-trans,poly-cis-Undecaprenyl phosphate <=> UMP + Undecaprenyl-diphospho-N-acetylmuramoyl-L-alanyl-D-glutamyl-meso-2,6-diaminopimeloyl-D-alanyl-D-alanine (R05630, EC 2.7.8.13). Catalysed by phospho-N-acetylmuramoyl-pentapeptide-transferase: mraY (SPD_0307).
  Undecaprenyl-diphospho-N-acetylmuramoyl-L-alanyl-D-glutamyl-meso-2,6-diaminopimeloyl-D-alanyl-D-alanine <=> Undecaprenyl-diphospho-N-acetylmuramoyl-(N-acetylglucosamine)-L-alanyl-D-glutamyl-meso-2,6-diaminopimeloyl-D-alanyl-D-alanine. Undecaprenyl-diphospho-N-acetylmuramoyl-L-alanyl-D-glutamyl-meso-2,6-diaminopimeloyl-D-alanyl-D-alanine + UDP-N-acetyl-alpha-D-glucosamine <=> Undecaprenyl-diphospho-N-acetylmuramoyl-(N-acetylglucosamine)-L-alanyl-D-glutamyl-meso-2,6-diaminopimeloyl-D-alanyl-D-alanine + UDP (R05032, EC 2.4.1.227). Catalysed by UDP-N-acetylglucosamine--N-acetylmuramyl-(pentapeptide) pyrophosphoryl-undecaprenol N-acetylglucosamine transferase: murG (SPD_0599).
  Sucrose <=> D-Glucose + D-Fructose. Sucrose + H2O <=> D-Fructose + D-Glucose (R00801, EC 3.2.1.26). Catalysed by beta-fructofuranosidase: scrB (SPD_1534), SPD_1582.
  Sucrose <=> D-Glucose 1-phosphate. Sucrose + Orthophosphate <=> D-Fructose + D-Glucose 1-phosphate (R00803, EC 2.4.1.7). Catalysed by sucrose phosphorylase: gtfA (SPD_1673).
  alpha,alpha'-Trehalose 6-phosphate <=> D-Glucose. H2O + alpha,alpha'-Trehalose 6-phosphate <=> D-Glucose + D-Glucose 6-phosphate (R00837, EC 3.2.1.93). Catalysed by trehalose-6-phosphate hydrolase: treC (SPD_1663).
  Cellobiose <=> D-Glucose. Cellobiose + H2O <=> 2 D-Glucose (R00306, EC 3.2.1.21). Catalysed by beta-glucosidase: SPD_1830.
  Cellodextrin <=> Cellobiose. Cellodextrin + (n-2) H2O <=> (n-2) D-Glucose + Cellobiose (R02887, EC 3.2.1.21). Catalysed by beta-glucosidase: SPD_1830.
  beta-D-Glucoside <=> D-Glucose. beta-D-Glucoside + H2O <=> D-Glucose + ROH (R03527, EC 3.2.1.21). Catalysed by beta-glucosidase: SPD_1830.
  L-Xylulose <=> L-Xylulose 1-phosphate. ATP + L-Xylulose <=> ADP + L-Xylulose 1-phosphate (R01902, EC 2.7.1.5). Catalysed by rhamnulokinase: fucK (SPD_1995).
  O-Succinyl-L-homoserine <=> 2-Oxobutanoate. O-Succinyl-L-homoserine + H2O <=> 2-Oxobutanoate + Succinate + Ammonia (R00999, EC 2.5.1.48). Catalysed by cystathionine gamma-synthase: SPD_1353.
  O-Succinyl-L-homoserine <=> L-Homocysteine. O-Succinyl-L-homoserine + Hydrogen sulfide <=> L-Homocysteine + Succinate (R01288, EC 2.5.1.48). Catalysed by cystathionine gamma-synthase: SPD_1353.
  Nicotinate D-ribonucleotide <=> Nicotinate. Nicotinate D-ribonucleotide + Diphosphate + ADP + Orthophosphate <=> Nicotinate + 5-Phospho-alpha-D-ribose 1-diphosphate + ATP + H2O + H+ (R01724, EC 6.3.4.21). Catalysed by nicotinate phosphoribosyltransferase: pncB (SPD_1251).
  Nicotinate D-ribonucleoside <=> Nicotinate. Nicotinate D-ribonucleoside + Orthophosphate <=> Nicotinate + alpha-D-Ribose 1-phosphate + H+ (R02295, EC 2.4.2.1). Catalysed by purine-nucleoside phosphorylase: SPD_0726; purine-nucleoside phosphorylase: deoD.
  NAD+ <=> NADP+. ATP + NAD+ <=> ADP + NADP+ (R00104, EC 2.7.1.23). Catalysed by NAD+ kinase: SPD_0983.
  dGDP <=> dGTP. dGTP + Pyruvate <=> dGDP + Phosphoenolpyruvate (R01858, EC 2.7.1.40). Catalysed by pyruvate kinase: pyk.
  dGDP <=> dGMP. ATP + dGMP <=> ADP + dGDP (R02090, EC 2.7.4.8). Catalysed by guanylate kinase: gmk.
  dCDP <=> dCMP. ATP + dCMP <=> ADP + dCDP (R01665, EC 2.7.4.25). Catalysed by CMP/dCMP kinase: cmk.
  L-Alanine <=> D-Alanine (R00401, EC 5.1.1.1). Catalysed by alanine racemase: alr (SPD_1508).
  2,3-Dihydroxytoluene <=> 2-Hydroxy-6-keto-2,4-heptadienoate. 2,3-Dihydroxytoluene + Oxygen <=> 2-Hydroxy-6-keto-2,4-heptadienoate (R04089, EC 1.13.11.2). Catalysed by catechol 2,3-dioxygenase: SPD_0072.
  Indole <=> L-Tryptophan. L-Serine + Indole <=> L-Tryptophan + H2O (R00674, EC 4.2.1.20). Catalysed by tryptophan synthase alpha chain: trpA; tryptophan synthase beta chain: trpB.
  Pyridoxamine phosphate <=> Pyridoxamine. ATP + Pyridoxamine <=> ADP + Pyridoxamine phosphate (R02493, EC 2.7.1.35). Catalysed by pyridoxine kinase: SPD_1423.
  O-Phospho-L-serine <=> L-Cysteine. O-Phospho-L-serine + Hydrogen sulfide <=> L-Cysteine + Orthophosphate (R07274, EC 2.5.1.47). Catalysed by cysteine synthase: cysK.
  Thiamine <=> 5-(2-Hydroxyethyl)-4-methylthiazole + 4-Amino-5-hydroxymethyl-2-methylpyrimidine. Thiamine + H2O <=> 4-Amino-5-hydroxymethyl-2-methylpyrimidine + 5-(2-Hydroxyethyl)-4-methylthiazole + H+ (R02133, EC 3.5.99.2). Catalysed by thiaminase (transcriptional activator TenA): SPD_0622, tenA (SPD_0628).
  4-Amino-5-aminomethyl-2-methylpyrimidine <=> 4-Amino-5-hydroxymethyl-2-methylpyrimidine. 4-Amino-5-aminomethyl-2-methylpyrimidine + H2O <=> 4-Amino-5-hydroxymethyl-2-methylpyrimidine + Ammonia (R09993, EC 3.5.99.2). Catalysed by thiaminase (transcriptional activator TenA): SPD_0622, tenA.
  Thymine <=> Thymidine. Thymidine + Orthophosphate <=> Thymine + 2-Deoxy-D-ribose 1-phosphate (R01570, EC 2.4.2.2). Catalysed by pyrimidine-nucleoside phosphorylase: pdp.
  Thymidine <=> dTMP. ATP + Thymidine <=> ADP + dTMP (R01567, EC 2.7.1.21). Catalysed by thymidine kinase: tdk (SPD_0904).
  Thymidine <=> dTMP. dTMP + H2O <=> Thymidine + Orthophosphate (R01569, EC 3.1.3.-). Catalysed by pyrimidine 5'-nucleotidase: SPD_1034.
  Biotin <=> Biotinyl-5'-AMP. ATP + Biotin <=> Diphosphate + Biotinyl-5'-AMP (R01074, EC 6.3.4.15). Catalysed by BirA family transcriptional regulator, biotin operon repressor / biotin---[acetyl-CoA-carboxylase] ligase: SPD_1680.
  Biotinyl-5'-AMP <=> Holo-[carboxylase]. Biotinyl-5'-AMP + Apo-[carboxylase] <=> AMP + Holo-[carboxylase] (R05145, EC 6.3.4.15). Catalysed by BirA family transcriptional regulator, biotin operon repressor / biotin---[acetyl-CoA-carboxylase] ligase: SPD_1680.
  HCO3- <=> CO2. HCO3- + H+ <=> CO2 + H2O (R10092, EC 4.2.1.1). Catalysed by carbonic anhydrase: SPD_0030.
  Starch <=> Dextrin. Starch <=> Dextrin + Maltose (R02112, EC 3.2.1.1, 3.2.1.133). Catalysed by alpha-amylase: amy (SPD_1215); cyclomaltodextrinase / maltogenic alpha-amylase / neopullulanase: nplT (SPD_0927).
  Cyclomaltodextrin <=> Maltodextrin. Cyclomaltodextrin + H2O <=> Maltodextrin (R03122, EC 3.2.1.54). Catalysed by cyclomaltodextrinase / maltogenic alpha-amylase / neopullulanase: nplT.
  Maltodextrin <=> Maltose. Maltodextrin + H2O <=> Maltose (R11262, EC 3.2.1.1, 3.2.1.133). Catalysed by alpha-amylase: amy; cyclomaltodextrinase / maltogenic alpha-amylase / neopullulanase: nplT.
  Maltose <=> D-Glucose. Amylose + n D-Glucose <=> n Maltose (R05196, EC 2.4.1.25). Catalysed by 4-alpha-glucanotransferase: malQ.
  S-Adenosyl-L-homocysteine <=> S-Inosyl-L-homocysteine. S-Adenosyl-L-homocysteine + H2O <=> S-Inosyl-L-homocysteine + Ammonia (R00193, EC 3.5.4.28). Catalysed by 5-methylthioadenosine/S-adenosylhomocysteine deaminase: SPD_1190.
  Tetrahydrobiopterin <=> 7,8-Dihydrobiopterin. Tetrahydrobiopterin + NADP+ <=> 7,8-Dihydrobiopterin + NADPH + H+ (R11765, EC 1.5.1.3). Catalysed by dihydrofolate reductase: folA.
